AGORA 1.03 Acinetobacter radioresistens NIPH 2130: Heme synthesis
Organism: Acinetobacter radioresistens NIPH 2130
9 reactions and 8 genes.

1. Ferrochelatase, Cytosol (FCLTc)
   Fe2+ + Protoporphyrin => 2 H+ + Protoheme  (cytosol)
   Genes: g.31202.CDS.1705

2. Heme O synthase (HEMEOS), EC 2.5.1.-
   Farnesyl diphosphate + H2O + Protoheme => Heme O + Diphosphate  (cytosol)
   Genes: g.31202.CDS.327

3. glutamate-1-semialdehyde aminotransferase (G1SAT), EC 5.4.3.8
   L-Glutamate 1-semialdehyde <=> 5-Amino-4-oxopentanoate  (cytosol)
   Genes: g.31202.CDS.466

4. Porphobilinogen Synthase (PPBNGS), EC 4.2.1.24
   2 5-Amino-4-oxopentanoate => 2 H2O + H+ + Porphobilinogen  (cytosol)
   Genes: g.31202.CDS.2668

5. Hydroxymethylbilane Synthase (HMBS), EC 2.5.1.61, 4.3.1.8
   H2O + 4 Porphobilinogen => Hydroxymethylbilane + 4 Ammonium  (cytosol)
   Genes: g.31202.CDS.1659

6. Uroporphyrinogen-Iii Synthase (UPP3S), EC 4.2.1.75
   Hydroxymethylbilane => H2O + Uroporphyrinogen III  (cytosol)
   Genes: g.31202.CDS.1181

7. Uroporphyrinogen Decarboxylase (Uroporphyrinogen Iii) (UPPDC1), EC 4.1.1.37
   4 H+ + Uroporphyrinogen III => 4 CO2 + Coproporphyrinogen III  (cytosol)
   Genes: g.31202.CDS.565

8. Coproporphyrinogen Oxidase (O2 Required) (CPPPGO), EC 1.3.3.3
   Coproporphyrinogen III + 2 H+ + O2 => 2 CO2 + 2 H2O + Protoporphyrinogen IX  (cytosol)
   Genes: g.31202.CDS.1049

9. uroporphyrinogen decarboxylase (uroporphyrinogen I) (UPPDC2b)
   UroporphyrinogenI + 4 H+ => 4 CO2 + Coproporphyrinogen I  (cytosol)
   Genes: g.31202.CDS.565

Genes: g.31202.CDS.1049, g.31202.CDS.1705, g.31202.CDS.466, g.31202.CDS.327, g.31202.CDS.1659, g.31202.CDS.2668, g.31202.CDS.1181, g.31202.CDS.565